Pathway: Microbial metabolism in diverse environments - Corynebacterium callunae (part 2 of 2)
KEGG pathway ccn01120
Organism: Corynebacterium callunae (Prokaryotes > Bacteria > Actinomycetota > Corynebacterium)
Projected from a reference pathway through KEGG orthologs, so not all of it need apply to this organism.

[Further reactions]
  5-Aminolevulinate <=> Porphobilinogen. 2 5-Aminolevulinate <=> Porphobilinogen + 2 H2O (R00036, EC 4.2.1.24). Catalysed by porphobilinogen synthase: H924_01860.
  Porphobilinogen <=> Hydroxymethylbilane. 4 Porphobilinogen + H2O <=> Hydroxymethylbilane + 4 Ammonia (R00084, EC 2.5.1.61). Catalysed by hydroxymethylbilane synthase: hemC (H924_01825).
  Hydroxymethylbilane <=> Uroporphyrinogen III. Hydroxymethylbilane <=> Uroporphyrinogen III + H2O (R03165, EC 4.2.1.75). Catalysed by uroporphyrinogen III methyltransferase / synthase: H924_01850.
  Uroporphyrinogen III <=> Precorrin 2. 2 S-Adenosyl-L-methionine + Uroporphyrinogen III <=> 2 S-Adenosyl-L-homocysteine + Precorrin 2 (R03194, EC 2.1.1.107). Catalysed by uroporphyrin-III C-methyltransferase: H924_08415; uroporphyrinogen III methyltransferase / synthase: H924_01850.
  Isocitrate <=> Glyoxylate. Isocitrate <=> Succinate + Glyoxylate (R00479, EC 4.1.3.1). Catalysed by isocitrate/methylisocitrate lyase: H924_09795.
  3-Phospho-D-glycerate <=> 3-Phosphonooxypyruvate. 3-Phospho-D-glycerate + NAD+ <=> 3-Phosphonooxypyruvate + NADH + H+ (R01513, EC 1.1.1.95). Catalysed by D-3-phosphoglycerate dehydrogenase / 2-oxoglutarate reductase: H924_05925.
  D-Fructose 6-phosphate <=> D-Fructose 1,6-bisphosphate. Diphosphate + D-Fructose 6-phosphate <=> Orthophosphate + D-Fructose 1,6-bisphosphate (R00764, EC 2.7.1.90). Catalysed by ATP-dependent phosphofructokinase / diphosphate-dependent phosphofructokinase: H924_05790.
  D-Ribose 5-phosphate <=> 5-Phospho-alpha-D-ribose 1-diphosphate. ATP + D-Ribose 5-phosphate <=> AMP + 5-Phospho-alpha-D-ribose 1-diphosphate (R01049, EC 2.7.6.1). Catalysed by ribose-phosphate pyrophosphokinase: H924_04490.
  L-Serine <=> O-Acetyl-L-serine. L-Serine + Acetyl-CoA <=> O-Acetyl-L-serine + CoA (R00586, EC 2.3.1.30). Catalysed by serine O-acetyltransferase: H924_10740.
  Hydrogen sulfide + O-Acetyl-L-serine <=> Acetate + L-Cysteine. O-Acetyl-L-serine + Hydrogen sulfide <=> L-Cysteine + Acetate (R00897, EC 2.5.1.47). Catalysed by cysteine synthase: H924_10735.
  L-Serine <=> 5,10-Methylenetetrahydromethanopterin. L-Serine + 5,6,7,8-Tetrahydromethanopterin <=> 5,10-Methylenetetrahydromethanopterin + Glycine + H2O (R09099, EC 2.1.2.1). Catalysed by glycine hydroxymethyltransferase: glyA.
  2-Phospho-D-glycerate <=> 3-Phospho-D-glycerate (R01518, EC 5.4.2.11). Catalysed by 2,3-bisphosphoglycerate-dependent phosphoglycerate mutase: gpmA (H924_01755).
  alpha-D-Glucose 6-phosphate <=> beta-D-Fructose 6-phosphate (R02740, EC 5.3.1.9). Catalysed by glucose-6-phosphate isomerase: pgi.
  Toluate <=> cis-1,2-Dihydroxy-4-methylcyclohexa-3,5-diene-1-carboxylate. Toluate + Oxygen + NADPH + H+ <=> cis-1,2-Dihydroxy-4-methylcyclohexa-3,5-diene-1-carboxylate + NADP+ (R05291, EC 1.14.12.-). Catalysed by benzoate/toluate 1,2-dioxygenase subunit alpha: H924_10120; benzoate/toluate 1,2-dioxygenase subunit beta: H924_10125; benzoate/toluate 1,2-dioxygenase reductase component: H924_10130.
  cis-1,2-Dihydroxy-4-methylcyclohexa-3,5-diene-1-carboxylate <=> 4-Methylcatechol. cis-1,2-Dihydroxy-4-methylcyclohexa-3,5-diene-1-carboxylate + NADP+ <=> 4-Methylcatechol + CO2 + NADPH + H+ (R05293, EC 1.3.1.67). Catalysed by dihydroxycyclohexadiene carboxylate dehydrogenase: benD.
  2,5-Dihydroxybenzoate <=> Maleylpyruvate. 2,5-Dihydroxybenzoate + Oxygen <=> Maleylpyruvate (R02656, EC 1.13.11.4). Catalysed by gentisate 1,2-dioxygenase: H924_12670.
  Maleylpyruvate <=> 3-Fumarylpyruvate (R03868, EC 5.2.1.4). Catalysed by maleylpyruvate isomerase: H924_12660.
  3-Fumarylpyruvate <=> Fumarate + Pyruvate. 3-Fumarylpyruvate + H2O <=> Fumarate + Pyruvate (R01085, EC 3.7.1.5). Catalysed by acylpyruvate hydrolase: H924_12665.
  3,4-Dihydroxybenzoate <=> 3-Carboxy-cis,cis-muconate. 3,4-Dihydroxybenzoate + Oxygen <=> 3-Carboxy-cis,cis-muconate (R01631, EC 1.13.11.3). Catalysed by protocatechuate 3,4-dioxygenase, alpha subunit: H924_10090; protocatechuate 3,4-dioxygenase, beta subunit: H924_10095.
  4-Hydroxybenzoate <=> 3,4-Dihydroxybenzoate. 4-Hydroxybenzoate + Oxygen + NADPH + H+ <=> 3,4-Dihydroxybenzoate + NADP+ + H2O (R01298, EC 1.14.13.2). Catalysed by p-hydroxybenzoate 3-monooxygenase: H924_05070.
  3-Hydroxybenzoate <=> 2,5-Dihydroxybenzoate. 3-Hydroxybenzoate + Oxygen + NADH + H+ <=> 2,5-Dihydroxybenzoate + NAD+ + H2O (R02589, EC 1.14.13.24). Catalysed by 3-hydroxybenzoate 6-monooxygenase: H924_12685.
  Benzoate <=> (1R,6S)-1,6-Dihydroxycyclohexa-2,4-diene-1-carboxylate. Benzoate + NADPH + H+ + Oxygen <=> (1R,6S)-1,6-Dihydroxycyclohexa-2,4-diene-1-carboxylate + NADP+ (R05622, EC 1.14.12.10). Catalysed by benzoate/toluate 1,2-dioxygenase subunit alpha: H924_10120; benzoate/toluate 1,2-dioxygenase subunit beta: H924_10125; benzoate/toluate 1,2-dioxygenase reductase component: H924_10130.
  2,3-Dihydroxytoluene <=> 2-Hydroxy-6-keto-2,4-heptadienoate. 2,3-Dihydroxytoluene + Oxygen <=> 2-Hydroxy-6-keto-2,4-heptadienoate (R04089, EC 1.13.11.2). Catalysed by catechol 2,3-dioxygenase: H924_08775.
  Formaldehyde <=> Formate. Formaldehyde + NAD+ + H2O <=> Formate + NADH + H+ (R00604, EC 1.2.1.46). Catalysed by glutathione-independent formaldehyde dehydrogenase: H924_01410.
  D-Gluconic acid <=> 6-Phospho-D-gluconate. ATP + D-Gluconic acid <=> ADP + 6-Phospho-D-gluconate (R01737, EC 2.7.1.12). Catalysed by gluconokinase: H924_10455; gluconokinase: H924_12610.
  L-Aspartate 4-semialdehyde <=> (2S,4S)-4-Hydroxy-2,3,4,5-tetrahydrodipicolinate. L-Aspartate 4-semialdehyde + Pyruvate <=> (2S,4S)-4-Hydroxy-2,3,4,5-tetrahydrodipicolinate + H2O (R10147, EC 4.3.3.7). Catalysed by 4-hydroxy-tetrahydrodipicolinate synthase: H924_08275, H924_11140.
  Urea <=> HCO3- + Ammonia. Urea + 2 H2O <=> HCO3- + 2 Ammonia (R13420, EC 3.5.1.5). Catalysed by urease subunit alpha: ureC (H924_04400); urease subunit beta: H924_04395; urease subunit gamma: H924_04390.
  Ammonia <=> L-Glutamine. ATP + L-Glutamate + Ammonia <=> ADP + Orthophosphate + L-Glutamine (R00253, EC 6.3.1.2). Catalysed by glutamine synthetase: H924_09330, H924_09390.
  3'-Phosphoadenylyl sulfate <=> Adenylyl sulfate. 3'-Phosphoadenylyl sulfate + H2O <=> Adenylyl sulfate + Orthophosphate (R00508, EC 3.1.3.7). Catalysed by 3'(2'), 5'-bisphosphate nucleotidase: H924_04055; bifunctional oligoribonuclease and PAP phosphatase NrnA: H924_08340.
  O-Succinyl-L-homoserine + Hydrogen sulfide <=> L-Homocysteine + Succinate (R01288, EC 2.5.1.48). Catalysed by cystathionine gamma-synthase: H924_10275.
  3-Oxoadipate <=> 2-Maleylacetate. 3-Oxoadipate + NAD+ <=> 2-Maleylacetate + NADH + H+ (R02988, EC 1.3.1.32). Catalysed by maleylacetate reductase: H924_05460.
  3-Oxoadipate <=> 2-Maleylacetate. 3-Oxoadipate + NADP+ <=> 2-Maleylacetate + NADPH + H+ (R02989, EC 1.3.1.32). Catalysed by maleylacetate reductase: H924_05460.
  Thiosulfate <=> Sulfite. Thiosulfate + Cyanide ion <=> Sulfite + Thiocyanate (R01931, EC 2.8.1.1). Catalysed by thiosulfate/3-mercaptopyruvate sulfurtransferase: H924_03220, H924_06565, H924_11700.
  D-Glucose 1-phosphate <=> UDP-glucose. UTP + D-Glucose 1-phosphate <=> Diphosphate + UDP-glucose (R00289, EC 2.7.7.9). Catalysed by UTP--glucose-1-phosphate uridylyltransferase: H924_01615, H924_04215.
  UDP-glucose <=> UDP-glucuronate. UDP-glucose + H2O + 2 NAD+ <=> UDP-glucuronate + 2 NADH + 2 H+ (R00286, EC 1.1.1.22). Catalysed by UDPglucose 6-dehydrogenase: H924_01575, H924_11955.
  O-Phospho-L-serine <=> L-Serine. O-Phospho-L-serine + H2O <=> L-Serine + Orthophosphate (R00582, EC 3.1.3.3). Catalysed by phosphoserine phosphatase: H924_10600.
  (R)-Lactate <=> Pyruvate. (R)-Lactate + NAD+ <=> Pyruvate + NADH + H+ (R00704, EC 1.1.1.28). Catalysed by D-lactate dehydrogenase (quinone): H924_02745.
  Ethanol <=> Acetaldehyde. Ethanol + NADP+ <=> Acetaldehyde + NADPH + H+ (R00746, EC 1.1.1.2). Catalysed by alcohol dehydrogenase (NADP+): H924_01430.
  Ethanol <=> Acetaldehyde. Ethanol + NAD+ <=> Acetaldehyde + NADH + H+ (R00754, EC 1.1.1.1). Catalysed by alcohol dehydrogenase, propanol-preferring: H924_11795.
  D-Fructose 1-phosphate <=> Glycerone phosphate. D-Fructose 1-phosphate <=> Glycerone phosphate + D-Glyceraldehyde (R02568, EC 4.1.2.13). Catalysed by fructose-bisphosphate aldolase, class II: H924_11675.
  beta-D-Glucose <=> beta-D-Glucose 6-phosphate. ATP + beta-D-Glucose <=> ADP + beta-D-Glucose 6-phosphate (R01600, EC 2.7.1.2). Catalysed by glucokinase: H924_09210, H924_11145.
  beta-D-Glucose <=> beta-D-Glucose 6-phosphate. Polyphosphate + beta-D-Glucose <=> Polyphosphate + beta-D-Glucose 6-phosphate (R02187, EC 2.7.1.63). Catalysed by polyphosphate glucokinase: H924_07990.
  alpha-D-Glucose <=> alpha-D-Glucose 6-phosphate. ATP + alpha-D-Glucose <=> ADP + alpha-D-Glucose 6-phosphate (R01786, EC 2.7.1.2). Catalysed by glucokinase: H924_09210, H924_11145.
  alpha-D-Glucose <=> alpha-D-Glucose 6-phosphate. Polyphosphate + alpha-D-Glucose <=> Polyphosphate + alpha-D-Glucose 6-phosphate (R02189, EC 2.7.1.63). Catalysed by polyphosphate glucokinase: H924_07990.
  D-Glucose 1-phosphate <=> alpha-D-Glucose 6-phosphate (R00959, EC 5.4.2.2). Catalysed by phosphoglucomutase: H924_10675.
  Benzoyl phosphate <=> Benzoate. Benzoyl phosphate + H2O <=> Benzoate + Orthophosphate (R01421, EC 3.6.1.7). Catalysed by acylphosphatase: H924_08715.
  L-Homoserine <=> O-Phospho-L-homoserine. ATP + L-Homoserine <=> ADP + O-Phospho-L-homoserine (R01771, EC 2.7.1.39). Catalysed by homoserine kinase: H924_05555.
  O-Phospho-L-homoserine <=> L-Threonine. O-Phospho-L-homoserine + H2O <=> L-Threonine + Orthophosphate (R01466, EC 4.2.3.1). Catalysed by threonine synthase: H924_09360.
  L-Homoserine <=> L-Aspartate 4-semialdehyde. L-Homoserine + NAD+ <=> L-Aspartate 4-semialdehyde + NADH + H+ (R01773, EC 1.1.1.3). Catalysed by homoserine dehydrogenase: H924_05550.
  L-Homoserine <=> L-Aspartate 4-semialdehyde. L-Homoserine + NADP+ <=> L-Aspartate 4-semialdehyde + NADPH + H+ (R01775, EC 1.1.1.3). Catalysed by homoserine dehydrogenase: H924_05550.
  L-Homoserine <=> O-Succinyl-L-homoserine. Succinyl-CoA + L-Homoserine <=> CoA + O-Succinyl-L-homoserine (R01777, EC 2.3.1.46). Catalysed by homoserine O-acetyltransferase/O-succinyltransferase: metX (H924_03045), H924_06210.
  (S)-Lactate <=> Pyruvate. (S)-Lactate + NAD+ <=> Pyruvate + NADH + H+ (R00703, EC 1.1.1.27). Catalysed by L-lactate dehydrogenase: ldh (H924_12290).
  N-Succinyl-LL-2,6-diaminoheptanedioate <=> LL-2,6-Diaminoheptanedioate. N-Succinyl-LL-2,6-diaminoheptanedioate + H2O <=> Succinate + LL-2,6-Diaminoheptanedioate (R02734, EC 3.5.1.18). Catalysed by succinyl-diaminopimelate desuccinylase: H924_05225.
  LL-2,6-Diaminoheptanedioate <=> meso-2,6-Diaminoheptanedioate (R02735, EC 5.1.1.7). Catalysed by diaminopimelate epimerase: dapF (H924_08150).
  meso-2,6-Diaminoheptanedioate <=> L-Lysine. meso-2,6-Diaminoheptanedioate <=> L-Lysine + CO2 (R00451, EC 4.1.1.20). Catalysed by diaminopimelate decarboxylase: H924_00285, H924_05525.
  D-Fructose <=> D-Fructose 1-phosphate. Protein N(pi)-phospho-L-histidine + D-Fructose <=> Protein histidine + D-Fructose 1-phosphate (R03232, EC 2.7.1.202). Catalysed by fructose PTS system EIIBC or EIIC component: H924_08120.
  2-Carboxy-2,5-dihydro-5-oxofuran-2-acetate <=> 3-Carboxy-cis,cis-muconate (R03307, EC 5.5.1.2). Catalysed by 3-carboxy-cis,cis-muconate cycloisomerase: H924_10085.
  2-Carboxy-2,5-dihydro-5-oxofuran-2-acetate <=> 2-Oxo-2,3-dihydrofuran-5-acetate. 2-Carboxy-2,5-dihydro-5-oxofuran-2-acetate <=> 2-Oxo-2,3-dihydrofuran-5-acetate + CO2 (R03470, EC 4.1.1.44). Catalysed by 4-carboxymuconolactone decarboxylase: H924_10080.
  D-Allose 6-phosphate <=> D-Allulose 6-phosphate (R09030, EC 5.3.1.6). Catalysed by ribose 5-phosphate isomerase B: H924_10180.
  2-Chloromaleylacetate <=> 2-Maleylacetate. 2-Chloromaleylacetate + NADH <=> 2-Maleylacetate + NAD+ + Cl- (R05355, EC 1.3.1.32). Catalysed by maleylacetate reductase: H924_05460.
  O-Phospho-L-serine <=> 3-Phosphonooxypyruvate. O-Phospho-L-serine + 2-Oxoglutarate <=> 3-Phosphonooxypyruvate + L-Glutamate (R04173, EC 2.6.1.52). Catalysed by phosphoserine aminotransferase: H924_03990.
  2,3,4,5-Tetrahydrodipicolinate <=> (2S,4S)-4-Hydroxy-2,3,4,5-tetrahydrodipicolinate. 2,3,4,5-Tetrahydrodipicolinate + NAD+ + H2O <=> (2S,4S)-4-Hydroxy-2,3,4,5-tetrahydrodipicolinate + NADH + H+ (R04198, EC 1.17.1.8). Catalysed by 4-hydroxy-tetrahydrodipicolinate reductase: H924_08285.
  2,3,4,5-Tetrahydrodipicolinate <=> (2S,4S)-4-Hydroxy-2,3,4,5-tetrahydrodipicolinate. 2,3,4,5-Tetrahydrodipicolinate + NADP+ + H2O <=> (2S,4S)-4-Hydroxy-2,3,4,5-tetrahydrodipicolinate + NADPH + H+ (R04199, EC 1.17.1.8). Catalysed by 4-hydroxy-tetrahydrodipicolinate reductase: H924_08285.
  3-Chloro-cis,cis-muconate <=> Protoanemonin. 3-Chloro-cis,cis-muconate <=> Protoanemonin + Hydrochloric acid + CO2 (R05390, EC 5.5.1.1). Catalysed by muconate cycloisomerase: H924_10110.
  2-Bromomaleylacetate <=> 2-Maleylacetate. 2-Bromomaleylacetate + NADH + H+ <=> 2-Maleylacetate + NAD+ + Bromide (R07781, EC 1.3.1.32). Catalysed by maleylacetate reductase: H924_05460.
  2,3,4,5-Tetrahydrodipicolinate <=> N-Succinyl-2-L-amino-6-oxoheptanedioate. Succinyl-CoA + 2,3,4,5-Tetrahydrodipicolinate + H2O <=> CoA + N-Succinyl-2-L-amino-6-oxoheptanedioate (R04365, EC 2.3.1.117). Catalysed by 2,3,4,5-tetrahydropyridine-2,6-dicarboxylate N-succinyltransferase: H924_05210, H924_05220.
  N-Succinyl-LL-2,6-diaminoheptanedioate <=> N-Succinyl-2-L-amino-6-oxoheptanedioate. N-Succinyl-LL-2,6-diaminoheptanedioate + 2-Oxoglutarate <=> N-Succinyl-2-L-amino-6-oxoheptanedioate + L-Glutamate (R04475, EC 2.6.1.17). Catalysed by acetylornithine/N-succinyldiaminopimelate aminotransferase: argD (H924_06455); N-succinyldiaminopimelate aminotransferase: H924_03915.
  3-Sulfocatechol <=> 2-Hydroxymuconate. 3-Sulfocatechol + Oxygen + H2O <=> 2-Hydroxymuconate + Sulfite (R07795, EC 1.13.11.2). Catalysed by catechol 2,3-dioxygenase: H924_08775.
  4-Methylmuconolactone <=> 3-Methyl-cis,cis-hexadienedioate (R05300, EC 5.5.1.1). Catalysed by muconate cycloisomerase: H924_10110.
  trans-3-Chloro-2-propene-1-ol <=> trans-3-Chloroallyl aldehyde. trans-3-Chloro-2-propene-1-ol + NAD+ <=> trans-3-Chloroallyl aldehyde + NADH + H+ (R05233, EC 1.1.1.1). Catalysed by alcohol dehydrogenase, propanol-preferring: H924_11795.
  cis-3-Chloro-2-propene-1-ol <=> cis-3-Chloroallyl aldehyde. cis-3-Chloro-2-propene-1-ol + NAD+ <=> cis-3-Chloroallyl aldehyde + NADH + H+ (R05234, EC 1.1.1.1). Catalysed by alcohol dehydrogenase, propanol-preferring: H924_11795.
  3-Vinylcatechol <=> 2-Hydroxy-6-oxoocta-2,4,7-trienoate. 3-Vinylcatechol + Oxygen <=> 2-Hydroxy-6-oxoocta-2,4,7-trienoate (R05404, EC 1.13.11.2). Catalysed by catechol 2,3-dioxygenase: H924_08775.
  4-Chlorocatechol <=> 3-Chloro-cis,cis-muconate. 4-Chlorocatechol + Oxygen <=> 3-Chloro-cis,cis-muconate (R04258, EC 1.13.11.1). Catalysed by catechol 1,2-dioxygenase: H924_10115.
  4-Chlorocatechol <=> 5-Chloro-2-hydroxymuconic semialdehyde. 4-Chlorocatechol + Oxygen <=> 5-Chloro-2-hydroxymuconic semialdehyde (R05406, EC 1.13.11.2). Catalysed by catechol 2,3-dioxygenase: H924_08775.
  2,5-Dichloro-4-oxohex-2-enedioate <=> 2-Chloro-3-oxoadipate. 2,5-Dichloro-4-oxohex-2-enedioate + 2 NADH + 2 H+ <=> 2-Chloro-3-oxoadipate + Hydrochloric acid + 2 NAD+ (R06848, EC 1.3.1.32). Catalysed by maleylacetate reductase: H924_05460.
  1-Hydroxymethylnaphthalene <=> 1-Naphthaldehyde. 1-Hydroxymethylnaphthalene + NAD+ <=> 1-Naphthaldehyde + NADH + H+ (R06917, EC 1.1.1.1). Catalysed by alcohol dehydrogenase, propanol-preferring: H924_11795.
  (2-Naphthyl)methanol <=> 2-Naphthaldehyde. (2-Naphthyl)methanol + NAD+ <=> 2-Naphthaldehyde + NADH + H+ (R06927, EC 1.1.1.1). Catalysed by alcohol dehydrogenase, propanol-preferring: H924_11795.
  Trinitrotoluene <=> 4-Hydroxylamino-2,6-dinitrotoluene. Trinitrotoluene + 2 NADPH + 2 H+ <=> 4-Hydroxylamino-2,6-dinitrotoluene + 2 NADP+ + H2O (R08014, EC 1.-.-.-). Catalysed by N-ethylmaleimide reductase: H924_04615.
  Trinitrotoluene <=> 4-Hydroxylamino-2,6-dinitrotoluene. Trinitrotoluene + 2 NADH + 2 H+ <=> 4-Hydroxylamino-2,6-dinitrotoluene + 2 NAD+ + H2O (R08017, EC 1.-.-.-). Catalysed by N-ethylmaleimide reductase: H924_04615.
  Trinitrotoluene <=> 2-Hydroxylamino-4,6-dinitrotoluene. Trinitrotoluene + 2 NADH + 2 H+ <=> 2-Hydroxylamino-4,6-dinitrotoluene + 2 NAD+ + H2O (R08042, EC 1.-.-.-). Catalysed by N-ethylmaleimide reductase: H924_04615.
  2-Fluorobenzoate <=> 2-Fluorocyclohexadiene-cis,cis-1,2-diol-1-carboxylate. 2-Fluorobenzoate + NADH + H+ + Oxygen <=> 2-Fluorocyclohexadiene-cis,cis-1,2-diol-1-carboxylate + NAD+ (R08100, EC 1.14.12.10). Catalysed by benzoate/toluate 1,2-dioxygenase subunit alpha: H924_10120; benzoate/toluate 1,2-dioxygenase subunit beta: H924_10125; benzoate/toluate 1,2-dioxygenase reductase component: H924_10130.
  2-Fluorobenzoate <=> 6-Fluorocyclohexadiene-cis,cis-1,2-diol-1-carboxylate. 2-Fluorobenzoate + NADH + H+ + Oxygen <=> 6-Fluorocyclohexadiene-cis,cis-1,2-diol-1-carboxylate + NAD+ (R08101, EC 1.14.12.10). Catalysed by benzoate/toluate 1,2-dioxygenase subunit alpha: H924_10120; benzoate/toluate 1,2-dioxygenase subunit beta: H924_10125; benzoate/toluate 1,2-dioxygenase reductase component: H924_10130.
  3-Fluorocatechol <=> 2-Fluoro-cis,cis-muconate. 3-Fluorocatechol + Oxygen <=> 2-Fluoro-cis,cis-muconate (R08114, EC 1.13.11.1). Catalysed by catechol 1,2-dioxygenase: H924_10115.
  4-Fluorocatechol <=> 3-Fluoro-cis,cis-muconate. 4-Fluorocatechol + Oxygen <=> 3-Fluoro-cis,cis-muconate (R08115, EC 1.13.11.1). Catalysed by catechol 1,2-dioxygenase: H924_10115.
  3-Fluoro-cis,cis-muconate <=> 4-Fluoromuconolactone (R08116, EC 5.5.1.1). Catalysed by muconate cycloisomerase: H924_10110.
  3-Fluorobenzoate <=> 3-Fluorocyclohexadiene-cis,cis-1,2-diol-1-carboxylate. 3-Fluorobenzoate + NADH + Oxygen + H+ <=> 3-Fluorocyclohexadiene-cis,cis-1,2-diol-1-carboxylate + NAD+ (R08108, EC 1.14.12.10). Catalysed by benzoate/toluate 1,2-dioxygenase subunit alpha: H924_10120; benzoate/toluate 1,2-dioxygenase subunit beta: H924_10125; benzoate/toluate 1,2-dioxygenase reductase component: H924_10130.
  3-Fluorocyclohexadiene-cis,cis-1,2-diol-1-carboxylate <=> 3-Fluorocatechol. 3-Fluorocyclohexadiene-cis,cis-1,2-diol-1-carboxylate + NAD+ <=> 3-Fluorocatechol + NADH + CO2 + H+ (R08111, EC 1.3.1.25). Catalysed by dihydroxycyclohexadiene carboxylate dehydrogenase: benD.
  3-Fluorobenzoate <=> 5-Fluorocyclohexadiene-cis,cis-1,2-diol-1-carboxylate. 3-Fluorobenzoate + NADH + H+ + Oxygen <=> 5-Fluorocyclohexadiene-cis,cis-1,2-diol-1-carboxylate + NAD+ (R08109, EC 1.14.12.10). Catalysed by benzoate/toluate 1,2-dioxygenase subunit alpha: H924_10120; benzoate/toluate 1,2-dioxygenase subunit beta: H924_10125; benzoate/toluate 1,2-dioxygenase reductase component: H924_10130.
  5-Fluorocyclohexadiene-cis,cis-1,2-diol-1-carboxylate <=> 4-Fluorocatechol. 5-Fluorocyclohexadiene-cis,cis-1,2-diol-1-carboxylate + NAD+ <=> 4-Fluorocatechol + NADH + CO2 + H+ (R08112, EC 1.3.1.25). Catalysed by dihydroxycyclohexadiene carboxylate dehydrogenase: benD.
  4-Fluorobenzoate <=> 4-Fluorocyclohexadiene-cis,cis-1,2-diol-1-carboxylate. 4-Fluorobenzoate + NADH + H+ + Oxygen <=> 4-Fluorocyclohexadiene-cis,cis-1,2-diol-1-carboxylate + NAD+ (R08110, EC 1.14.12.10). Catalysed by benzoate/toluate 1,2-dioxygenase subunit alpha: H924_10120; benzoate/toluate 1,2-dioxygenase subunit beta: H924_10125; benzoate/toluate 1,2-dioxygenase reductase component: H924_10130.
  4-Fluorocyclohexadiene-cis,cis-1,2-diol-1-carboxylate <=> 4-Fluorocatechol. 4-Fluorocyclohexadiene-cis,cis-1,2-diol-1-carboxylate + NAD+ <=> 4-Fluorocatechol + NADH + CO2 + H+ (R08113, EC 1.3.1.25). Catalysed by dihydroxycyclohexadiene carboxylate dehydrogenase: benD.
  Tetrachlorocatechol <=> Tetrachloro-cis,cis-muconate. Tetrachlorocatechol + Oxygen <=> Tetrachloro-cis,cis-muconate (R09134, EC 1.13.11.1). Catalysed by catechol 1,2-dioxygenase: H924_10115.
  2,3,5-Trichloromaleylacetate <=> 2,4-Dichloro-3-oxoadipate. 2,3,5-Trichloromaleylacetate + 2 NADH + 2 H+ <=> 2,4-Dichloro-3-oxoadipate + 2 NAD+ + Hydrochloric acid (R09137, EC 1.3.1.32). Catalysed by maleylacetate reductase: H924_05460.
  2,3,5-Trichloromaleylacetate <=> 2,4-Dichloro-3-oxoadipate. 2,3,5-Trichloromaleylacetate + 2 NADPH + 2 H+ <=> 2,4-Dichloro-3-oxoadipate + 2 NADP+ + Hydrochloric acid (R09138, EC 1.3.1.32). Catalysed by maleylacetate reductase: H924_05460.
  2-Chloro-5-methylmaleylacetate <=> 5-Methylmaleylacetate. 2-Chloro-5-methylmaleylacetate + NADH + H+ <=> 5-Methylmaleylacetate + NAD+ + Hydrochloric acid (R09223, EC 1.3.1.32). Catalysed by maleylacetate reductase: H924_05460.
  5-Methylmaleylacetate <=> 2-Methyl-3-oxoadipate. 5-Methylmaleylacetate + NADH + H+ <=> 2-Methyl-3-oxoadipate + NAD+ (R09224, EC 1.3.1.32). Catalysed by maleylacetate reductase: H924_05460.
  Methanesulfonic acid <=> Sulfite. Methanesulfonic acid + Reduced FMN + Oxygen <=> FMN + Sulfite + H2O + Formaldehyde (R10206, EC 1.14.14.34, 1.14.14.5). Catalysed by FMN reductase: H924_07790; alkanesulfonate monooxygenase: H924_05660.

[Modules complete in this genome]
  Pentose phosphate pathway (Pentose phosphate cycle) (M00004)
  Pentose phosphate pathway, oxidative phase, glucose-6P => ribulose-5P (M00006)
  Pentose phosphate pathway, non-oxidative phase, fructose-6P => ribose-5P (M00007)
  Benzoate degradation, benzoate => catechol / methylbenzoate => methylcatechol (M00551)
  Catechol ortho-cleavage, catechol => 3-oxoadipate (M00568)
  Phosphate acetyltransferase-acetate kinase pathway, acetyl-CoA => acetate (M00579)
  CAM (Crassulacean acid metabolism), dark (M00168)
